Isoleucine Biosynthesis (SMP0403662, PW415077)

Organism: Escherichia coli E24377A
Category: Metabolite Pathway / Metabolic
Propagated by homology from SMP0000838

Summary
Isoleucine biosynthesis begins with L-threonine from the threonine biosynthesis pathway. L-threonine interacts with threonine dehydratase biosynthetic releasing water, a hydrogen ion and (2Z)-2-aminobut-2-enoate. The latter is isomerized into a 2-iminobutanoate which interacts with water and a hydrogen ion spontaneously, resulting in the release of ammonium and 2-ketobutyric acid. 2-ketobutyric acid reacts with pyruvic acid and hydrogen ions through an acetohydroxybutanoate synthase / acetolactate synthase 2 resulting in carbon dioxide and (S)-2-Aceto-2-hydroxybutanoic acid. (S)-2-Aceto-2-hydroxybutanoic acid is reduced by an NADPH driven acetohydroxy acid isomeroreductase releasing NADP and acetohydroxy acid isomeroreductase. The latter compound is dehydrated by a dihydroxy acid dehydratase resulting in 3-methyl-2-oxovaleric acid. This compound reacts in a reversible reaction with L-glutamic acid through a Branched-chain-amino-acid aminotransferase resulting in oxoglutaric acid and L-isoleucine. L-isoleucine can also be transported into the cytoplasm through two different methods: a branched chain amino acid ABC transporter or a branched chain amino acid transporter BrnQy.

References
PMID 2473940, PMID 3315862, PMID 3550695, PMID 3897211, PMID 1569580, PMID 2989782, PMID 2989781, PMID 7686882, PMID 6308579, PMID 1630901, PMID 9278503, PMID 3003115, PMID 1379743, PMID 7771772, PMID 392469